One subsystem of AGORA2 Helicobacter pylori UM299, a genome-scale metabolic model of Helicobacter pylori UM299, version 2.01: 4 reactions and 3 genes.
Reactions are grouped by the subsystem they have in other AGORA2 strains.

1. Propanoate:CoA ligase (AMP-forming) irreversible
   ATP + H+ + Propionate -> Propinol adenylate + Diphosphate  (cytoplasm)
   Genes: K749_RS00780 or WP_015645309.1

2. Propinol Adenylate:Coa Ligase (AMP-Forming) Ec:6.2.1.17 Ec:6.2.1.1
   Propinol adenylate + CoA <-> AMP + H+ + Propanoyl-CoA  (cytoplasm)
   Genes: K749_RS00780 or WP_015645309.1

3. Isocitrate:NADP+ Oxidoreductase (Decarboxylating) Ec:1.1.1.42
   Isocitrate + NADP+ <-> oxalatosuccinate(3-) + H+ + NADPH  (cytoplasm)
   Genes: K749_RS03940

4. Oxalosuccinate:NADP+ Oxidoreductase (Decarboxylating) Ec:1.1.1.42
   oxalatosuccinate(3-) + H+ -> 2-Oxoglutarate + CO2  (cytoplasm)
   Genes: K749_RS03940

Subsystem: Unassigned